# Porphyrin metabolism - Lacticaseibacillus paracasei Zhang
KEGG pathway lcz00860
Organism: Lacticaseibacillus paracasei Zhang (Prokaryotes > Bacteria > Bacilli > Lacticaseibacillus)
The steps and any description are KEGG's general ones. This genome's genes are matched to them by orthology.
Class: Metabolism > Metabolism of cofactors and vitamins

## Reactions
- Coproporphyrinogen III => Protoporphyrinogen IX. Coproporphyrinogen III + 2 S-Adenosyl-L-methionine <=> Protoporphyrinogen IX + 2 CO2 + 2 L-Methionine + 2 5'-Deoxyadenosine (R06895, EC 1.3.98.3). Catalysed by oxygen-independent coproporphyrinogen III oxidase: LCAZH_1555.
- Protoporphyrin => Heme. Protoporphyrin + Fe2+ <=> Heme + 2 H+ (R00310, EC 4.98.1.1). Catalysed by protoporphyrin/coproporphyrin ferrochelatase: LCAZH_1925.
- Cob(II)yrinate a,c diamide => Adenosyl cobyrinate a,c diamide. 2 ATP + 2 Cob(II)yrinate a,c diamide + [Reduced NADPH---hemoprotein reductase] <=> 2 Triphosphate + 2 Adenosyl cobyrinate a,c diamide + [Oxidized NADPH---hemoprotein reductase] (R12184, EC 2.5.1.17). Catalysed by cob(I)alamin adenosyltransferase: LCAZH_2255.
- Coproporphyrin III => Fe-coproporphyrin III. Fe-coproporphyrin III + 2 H+ <=> Coproporphyrin III + Fe2+ (R11329, EC 4.99.1.9). Catalysed by protoporphyrin/coproporphyrin ferrochelatase: LCAZH_1925.
- Cob(I)yrinate a,c diamide => Adenosyl cobyrinate a,c diamide. Cob(I)yrinate a,c diamide + ATP <=> Adenosyl cobyrinate a,c diamide + Triphosphate (R05220, EC 2.5.1.17). Catalysed by cob(I)alamin adenosyltransferase: LCAZH_2255.
- Cob(I)alamin => Cobamide coenzyme. ATP + Cob(I)alamin <=> Triphosphate + Cobamide coenzyme (R01492, EC 2.5.1.17). Catalysed by cob(I)alamin adenosyltransferase: LCAZH_2255.
- Cobinamide => Adenosyl cobinamide. ATP + Cobinamide <=> Triphosphate + Adenosyl cobinamide (R07268, EC 2.5.1.17). Catalysed by cob(I)alamin adenosyltransferase: LCAZH_2255.
